A KEGG organism pathway
Organism: Mesorhizobium sp. 131-2-1
Derived from the reference map by orthology, which does not show that the pathway is active here.
Only part of this genome's gene assignments is listed here.

## Reactions
Sulfate => Adenylyl sulfate. ATP + Sulfate <=> Diphosphate + Adenylyl sulfate (R00529, EC 2.7.7.4). Catalysed by sulfate adenylyltransferase subunit 2: cysD (MesoLj131a_49830).

The pathway described above: Sulfur cycle - Mesorhizobium sp. 131-2-1
KEGG pathway mesx01320
Class: Pathway map
